Oxidative Phosphorylation in an organism or community that the file does not name
Subsystem of E. coli iJR904 (bioasp/meneco-pp), a genome-scale metabolic model of an organism or community that the file does not name. It holds 40 reactions.
The model file names no subsystems; reactions are grouped by the subsystem or pathway that their identifiers have in BiGG, VMH, KEGG or MetaCyc, so a group may be only a fragment of its pathway.

reaction | equation | compartment | EC | gene rule | PMID
ATPS4rpp: ATP synthase (four protons for one ATP) (periplasm) | ADP C10H12N5O10P2 [cytosol] + Phosphate [cytosol] + 4 H+ [periplasm] ⇌ ATP C10H12N5O13P3 [cytosol] + 3 H+ [cytosol] + H2O [cytosol] | several | 3.6.3.14 | - | -
CRNCAL2: Carnitine-CoA Ligase | ATP C10H12N5O13P3 + CoA + L-Carnitine → ADP C10H12N5O10P2 + L-Carnitinyl-CoA + Phosphate | cytosol | - | - | -
CRNCAR: Carnitine-CoA racemase | L-Carnitinyl-CoA ⇌ D-carnitinyl-CoA | cytosol | 5.1.1 | - | -
CRNCBCT: Crotonobetainyl-CoA: carnitine CoA transferase | L-Carnitine + Crotonobetainyl-CoA ⇌ Crotonobetaine + L-Carnitinyl-CoA | cytosol | 2.8.3.21 | - | -
CRNCDH: Carnityl-CoA dehydratse | L-Carnitinyl-CoA ⇌ H2O + Crotonobetainyl-CoA | cytosol | 4.2.1.149 | - | -
CTBTCAL2: Crotonobetaine-CoA Ligase | ATP C10H12N5O13P3 + CoA + Crotonobetaine → ADP C10H12N5O10P2 + Phosphate + Crotonobetainyl-CoA | cytosol | - | - | -
CRNDCAL2: D-Carnitine-CoA Ligase | ATP C10H12N5O13P3 + CoA + crn-D → ADP C10H12N5O10P2 + Phosphate + D-carnitinyl-CoA | cytosol | - | - | -
CYTBDpp: Cytochrome oxidase bd (ubiquinol-8: 2 protons) (periplasm) | 2 H+ [cytosol] + 0.5 O2 [cytosol] + Ubiquinol-8 [cytosol] → H2O [cytosol] + 2 H+ [periplasm] + Ubiquinone-8 [cytosol] | several | - | - | -
CYTBO3_4pp: Cytochrome oxidase bo3 (ubiquinol-8: 4 protons) (periplasm) | 4 H+ [cytosol] + 0.5 O2 [cytosol] + Ubiquinol-8 [cytosol] → H2O [cytosol] + 4 H+ [periplasm] + Ubiquinone-8 [cytosol] | several | - | - | -
FDH4pp: Formate dehydrogenase (quinone-8) (periplasm) | 2 H+ [cytosol] + Ubiquinone-8 [cytosol] + Formate [periplasm] → CO2 [periplasm] + H+ [periplasm] + Ubiquinol-8 [cytosol] | several | - | - | -
G3PD5: Glycerol-3-phosphate dehydrogenase (ubiquinone-8) | Glycerol 3-phosphate + Ubiquinone-8 → Dihydroxyacetone phosphate + Ubiquinol-8 | cytosol | - | - | -
GLCDpp: Glucose dehydrogenase (ubiquinone-8 as acceptor) (periplasm) | Ubiquinone-8 [cytosol] + glc-D [periplasm] + H2O [periplasm] → D-Gluconate [periplasm] + H+ [periplasm] + Ubiquinol-8 [cytosol] | several | - | - | -
HYD1pp: Hydrogenase (ubiquinone-8: 2 protons) (periplasm) | 2 H+ [cytosol] + Hydrogen [cytosol] + Ubiquinone-8 [cytosol] → 2 H+ [periplasm] + Ubiquinol-8 [cytosol] | several | - | - | -
NADH5: NADH dehydrogenase (ubiquinone-8 ) | H+ + NADH + Ubiquinone-8 → NAD+ + Ubiquinol-8 | cytosol | - | - | -
NADPHQR2: NADPH Quinone Reductase (Ubiquinone-8) | H+ + NADPH + Ubiquinone-8 → NADP+ + Ubiquinol-8 | cytosol | - | - | -
NADTRHD: NAD transhydrogenase | NAD+ + NADPH → NADP+ + NADH | cytosol | 1.6.1.1, 1.6.1.2, 1.6.1.3 | - | -
NO3R1pp: Nitrate reductase (Ubiquinol-8) (periplasm) | 2 H+ [cytosol] + Nitrate [cytosol] + Ubiquinol-8 [cytosol] → Nitrite [cytosol] + H2O [cytosol] + 2 H+ [periplasm] + Ubiquinone-8 [cytosol] | several | - | - | -
NTRIR2x: Nitrite Reductase (NADH) | 5 H+ + 3 NADH + Nitrite → 2 H2O + Ammonium + 3 NAD+ | cytosol | 1.7.1.15, 1.7.1.4 | - | -
QMO2: Quinol monooxygenase (Ubiquinol-8) | 2 O2 + Ubiquinol-8 → 2 H+ + 2 Superoxide anion + Ubiquinone-8 | cytosol | - | - | -
SUCDi: Succinate dehydrogenase (irreversible) | Ubiquinone-8 + Succinate → Fumarate + Ubiquinol-8 | cytosol | - | - | -
THD2pp: NAD(P) transhydrogenase (periplasm) | NADH [cytosol] + NADP+ [cytosol] + 2 H+ [periplasm] → 2 H+ [cytosol] + NADPH [cytosol] + NAD+ [cytosol] | several | 1.6.1.1 | - | -
TRDR: Thioredoxin reductase (NADPH) | H+ + NADPH + Oxidized thioredoxin → NADP+ + Reduced thioredoxin | cytosol | 1.6.4.5, 1.8.1.9 | - | -
CYTBD2pp: Cytochrome oxidase bd (menaquinol-8: 2 protons) (periplasm) | 2 H+ [cytosol] + Menaquinol 8 [cytosol] + 0.5 O2 [cytosol] → Menaquinone 8 [cytosol] + H2O [cytosol] + 2 H+ [periplasm] | several | - | - | -
FDH5pp: Formate Dehydrogenase (menaquinone-8) (periplasm) | 2 H+ [cytosol] + Menaquinone 8 [cytosol] + Formate [periplasm] → Menaquinol 8 [cytosol] + CO2 [periplasm] + H+ [periplasm] | several | - | - | -
DMSOR1: Dimethyl sulfoxide reductase (Menaquinol 8) | Dimethyl sulfoxide + Menaquinol 8 → Dimethyl sulfide + Menaquinone 8 + H2O | cytosol | - | - | -
HYD2pp: Hydrogenase (menaquinone8: 2 protons) (periplasm) | 2 H+ [cytosol] + Hydrogen [cytosol] + Menaquinone 8 [cytosol] → Menaquinol 8 [cytosol] + 2 H+ [periplasm] | several | - | - | -
DMSOR1pp: Dimethyl sulfoxide reductase (Menaquinol 8) (periplasm) | Menaquinol 8 [cytosol] + Dimethyl sulfoxide [periplasm] → Dimethyl sulfide [periplasm] + Menaquinone 8 [cytosol] + H2O [periplasm] | several | - | - | -
NADH10: NADH dehydrogenase (menaquinone-8 & 0 protons) | H+ + Menaquinone 8 + NADH → Menaquinol 8 + NAD+ | cytosol | - | - | -
NO3R2pp: Nitrate reductase (Menaquinol-8) (periplasm) | 2 H+ [cytosol] + Menaquinol 8 [cytosol] + Nitrate [cytosol] → Nitrite [cytosol] + Menaquinone 8 [cytosol] + H2O [cytosol] + 2 H+ [periplasm] | several | - | - | -
NADH17pp: NADH dehydrogenase (menaquinone-8 & 3 protons) (periplasm) | 4 H+ [cytosol] + Menaquinone 8 [cytosol] + NADH [cytosol] → Menaquinol 8 [cytosol] + NAD+ [cytosol] + 3 H+ [periplasm] | several | 1.6.5.3 | - | -
QMO3: Quinol monooxygenase (menaquinol 8) | Menaquinol 8 + 2 O2 → 2 H+ + Menaquinone 8 + 2 Superoxide anion | cytosol | - | - | -
NADPHQR3: NADPH Quinone Reductase (Menaquinone-8) | H+ + Menaquinone 8 + NADPH → NADP+ + Menaquinol 8 | cytosol | - | - | -
TMAOR1: Trimethylamine N-oxide reductase (menaquinol 8) | H+ + Menaquinol 8 + Trimethylamine N-oxide → Menaquinone 8 + H2O + Trimethylamine | cytosol | - | - | -
TMAOR1pp: Trimethylamine N-oxide reductase (menaquinol 8) (periplasm) | Menaquinol 8 [cytosol] + H+ [periplasm] + Trimethylamine N-oxide [periplasm] → Menaquinone 8 [cytosol] + Trimethylamine [periplasm] + H2O [periplasm] | several | - | - | -
G3PD7: Glycerol-3-phosphate dehydrogenase (demethylmenaquinone-8) | 2-Demethylmenaquinone 8 + Glycerol 3-phosphate → 2-Demethylmenaquinol 8 + Dihydroxyacetone phosphate | cytosol | 1.1.99.5 | - | -
TMAOR2: Trimethylamine N-oxide reductase (demethylmenaquinol 8) | 2-Demethylmenaquinol 8 + H+ + Trimethylamine N-oxide → H2O + Trimethylamine + 2-Demethylmenaquinone 8 | cytosol | - | - | -
HYD3pp: Hydrogenase (Demethylmenaquinone-8: 2 protons) (periplasm) | 2-Demethylmenaquinone 8 [cytosol] + 2 H+ [cytosol] + Hydrogen [cytosol] → 2-Demethylmenaquinol 8 [cytosol] + 2 H+ [periplasm] | several | 1.18.99.1 | - | -
TMAOR2pp: Trimethylamine N-oxide reductase (demethylmenaquinol 8) (periplasm) | 2-Demethylmenaquinol 8 [cytosol] + H+ [periplasm] + Trimethylamine N-oxide [periplasm] → Trimethylamine [periplasm] + 2-Demethylmenaquinone 8 [cytosol] + H2O [periplasm] | several | - | - | -
NADH18pp: NADH dehydrogenase (demethylmenaquinone-8 & 3 protons) (periplasm) | 2-Demethylmenaquinone 8 [cytosol] + 4 H+ [cytosol] + NADH [cytosol] → 2-Demethylmenaquinol 8 [cytosol] + NAD+ [cytosol] + 3 H+ [periplasm] | several | 1.6.5.3 | - | -
NADPHQR4: NADPH Quinone Reductase (2-Demethylmenaquinone-8) | 2-Demethylmenaquinone 8 + H+ + NADPH → 2-Demethylmenaquinol 8 + NADP+ | cytosol | - | - | -